Caprolactam degradation - Streptomyces sp. VN1
KEGG pathway strv00930
Organism: Streptomyces sp. VN1 (Prokaryotes > Bacteria > Actinomycetota > Streptomyces)
Derived from the reference map by orthology, which does not show that the pathway is active here.
Only part of this genome's gene assignments is listed here.
Class: Metabolism > Xenobiotics biodegradation and metabolism

Reactions
- 5-Carboxy-2-pentenoyl-CoA => (3S)-3-Hydroxyadipyl-CoA. 5-Carboxy-2-pentenoyl-CoA + H2O <=> (3S)-3-Hydroxyadipyl-CoA (R06942, EC 4.2.1.17). Catalysed by enoyl-CoA hydratase: EZV63_25455.
